Sulfur cycle - Catalinimonas niigatensis
KEGG pathway cnq01320
Organism: Catalinimonas niigatensis (Prokaryotes > Bacteria > Bacteroidota > Catalinimonas)
Projected from a reference pathway through KEGG orthologs, so not all of it need apply to this organism.
Only part of this genome's gene assignments is listed here.
Class: Pathway map

[Assimilatory sulfate reduction, sulfate => H2S (module M00176, complete in this genome)]
1. Sulfate => Adenylyl sulfate. ATP + Sulfate <=> Diphosphate + Adenylyl sulfate (R00529, EC 2.7.7.4). Catalysed by sulfate adenylyltransferase subunit 1: cysN (PZB72_15675); sulfate adenylyltransferase subunit 2: cysD (PZB72_15680).
2. Adenylyl sulfate => 3'-Phosphoadenylyl sulfate. ATP + Adenylyl sulfate <=> ADP + 3'-Phosphoadenylyl sulfate (R00509, EC 2.7.1.25). Catalysed by adenylylsulfate kinase: cysC (PZB72_15685).
3. 3'-Phosphoadenylyl sulfate => Sulfite. Reaction R02021.
4. Sulfite => Hydrogen sulfide. Hydrogen sulfide + 3 NADP+ + 3 H2O <=> Sulfite + 3 NADPH + 3 H+ (R00858, EC 1.8.1.2). Catalysed by sulfite reductase (NADPH) hemoprotein beta-component: cysI (PZB72_29065).

[Modules complete in this genome]
* Assimilatory sulfate reduction, sulfate => H2S (M00176)
